# Microbial metabolism in diverse environments - Cyanothece sp. PCC 7425 (part 1 of 2)
KEGG pathway cyn01120
Organism: Cyanothece sp. PCC 7425 (Prokaryotes > Bacteria > Cyanobacteriota > Cyanothece)
Genes are placed on KEGG's reference pathway by orthology. The organism may not use every step.
Class: Pathway map

## Reductive pentose phosphate cycle (Calvin cycle) (module M00165, complete in this genome)
1. CO2 + D-Ribulose 1,5-bisphosphate <=> 3-Phospho-D-glycerate. D-Ribulose 1,5-bisphosphate + CO2 + H2O <=> 2 3-Phospho-D-glycerate (R00024, EC 4.1.1.39). Catalysed by ribulose-bisphosphate carboxylase large chain: Cyan7425_3422; ribulose-bisphosphate carboxylase small chain: Cyan7425_3420.
2. 3-Phospho-D-glycerate <=> 3-Phospho-D-glyceroyl phosphate. ATP + 3-Phospho-D-glycerate <=> ADP + 3-Phospho-D-glyceroyl phosphate (R01512, EC 2.7.2.3). Catalysed by phosphoglycerate kinase: Cyan7425_0958.
3. 3-Phospho-D-glyceroyl phosphate <=> D-Glyceraldehyde 3-phosphate. D-Glyceraldehyde 3-phosphate + Orthophosphate + NAD+ <=> 3-Phospho-D-glyceroyl phosphate + NADH + H+ (R01061, EC 1.2.1.12, 1.2.1.59). Catalysed by glyceraldehyde 3-phosphate dehydrogenase (phosphorylating): Cyan7425_0425; glyceraldehyde-3-phosphate dehydrogenase (NAD(P)+) (phosphorylating): Cyan7425_0946. Alternatively: D-Glyceraldehyde 3-phosphate + Orthophosphate + NADP+ <=> 3-Phospho-D-glyceroyl phosphate + NADPH + H+ (R01063, EC 1.2.1.59). Catalysed by glyceraldehyde-3-phosphate dehydrogenase (NAD(P)+) (phosphorylating): Cyan7425_0946.
4. D-Glyceraldehyde 3-phosphate <=> Glycerone phosphate (R01015, EC 5.3.1.1). Catalysed by triosephosphate isomerase (TIM): Cyan7425_3369.
5. D-Glyceraldehyde 3-phosphate + Glycerone phosphate <=> D-Fructose 1,6-bisphosphate. D-Fructose 1,6-bisphosphate <=> Glycerone phosphate + D-Glyceraldehyde 3-phosphate (R01068, EC 4.1.2.13). Catalysed by fructose-bisphosphate aldolase, class I: Cyan7425_2028; fructose-bisphosphate aldolase, class II: Cyan7425_2029.
6. D-Fructose 1,6-bisphosphate <=> D-Fructose 6-phosphate. D-Fructose 1,6-bisphosphate + H2O <=> D-Fructose 6-phosphate + Orthophosphate (R00762, EC 3.1.3.11). Catalysed by fructose-1,6-bisphosphatase I: Cyan7425_3429; fructose-1,6-bisphosphatase II / sedoheptulose-1,7-bisphosphatase: Cyan7425_3502.
7. D-Fructose 6-phosphate + D-Glyceraldehyde 3-phosphate <=> D-Erythrose 4-phosphate + D-Xylulose 5-phosphate (R01067, EC 2.2.1.1). Catalysed by transketolase: Cyan7425_4511.
8. D-Erythrose 4-phosphate + Glycerone phosphate <=> Sedoheptulose 1,7-bisphosphate. Sedoheptulose 1,7-bisphosphate <=> Glycerone phosphate + D-Erythrose 4-phosphate (R01829, EC 4.1.2.13). Catalysed by fructose-bisphosphate aldolase, class I: Cyan7425_2028; fructose-bisphosphate aldolase, class II: Cyan7425_2029.
9. From the product of step 7: D-Erythrose 4-phosphate + D-Fructose 6-phosphate <=> Sedoheptulose 7-phosphate + D-Glyceraldehyde 3-phosphate. Sedoheptulose 7-phosphate + D-Glyceraldehyde 3-phosphate <=> D-Erythrose 4-phosphate + D-Fructose 6-phosphate (R08575, EC 2.2.1.2). Catalysed by transaldolase: Cyan7425_2813, Cyan7425_3428.
10. From the product of step 8: Sedoheptulose 1,7-bisphosphate <=> Sedoheptulose 7-phosphate. Sedoheptulose 1,7-bisphosphate + H2O <=> Sedoheptulose 7-phosphate + Orthophosphate (R01845, EC 3.1.3.11, 3.1.3.37). Catalysed by fructose-1,6-bisphosphatase II / sedoheptulose-1,7-bisphosphatase: Cyan7425_3502.
11. Sedoheptulose 7-phosphate + D-Glyceraldehyde 3-phosphate <=> D-Ribose 5-phosphate + D-Xylulose 5-phosphate (R01641, EC 2.2.1.1). Catalysed by transketolase: Cyan7425_4511.
12. D-Ribose 5-phosphate <=> D-Ribulose 5-phosphate (R01056, EC 5.3.1.6). Catalysed by ribose 5-phosphate isomerase A: Cyan7425_4885.
13. From the product of step 11: D-Xylulose 5-phosphate <=> D-Ribulose 5-phosphate. D-Ribulose 5-phosphate <=> D-Xylulose 5-phosphate (R01529, EC 5.1.3.1). Catalysed by ribulose-phosphate 3-epimerase: Cyan7425_1996.
14. D-Ribulose 5-phosphate <=> D-Ribulose 1,5-bisphosphate. ATP + D-Ribulose 5-phosphate <=> ADP + D-Ribulose 1,5-bisphosphate (R01523, EC 2.7.1.19). Catalysed by phosphoribulokinase: Cyan7425_4240, Cyan7425_4429.

## Pentose phosphate pathway (Pentose phosphate cycle) (module M00004, complete in this genome)
1. beta-D-Glucose 6-phosphate <=> D-Glucono-1,5-lactone 6-phosphate. beta-D-Glucose 6-phosphate + NADP+ <=> D-Glucono-1,5-lactone 6-phosphate + NADPH + H+ (R02736, EC 1.1.1.363, 1.1.1.49). Catalysed by glucose-6-phosphate 1-dehydrogenase: Cyan7425_3427. Alternatively: beta-D-Glucose 6-phosphate + NAD+ <=> D-Glucono-1,5-lactone 6-phosphate + NADH + H+ (R10907, EC 1.1.1.363). Catalysed by glucose-6-phosphate 1-dehydrogenase: Cyan7425_3427.
2. D-Glucono-1,5-lactone 6-phosphate <=> 6-Phospho-D-gluconate. D-Glucono-1,5-lactone 6-phosphate + H2O <=> 6-Phospho-D-gluconate (R02035, EC 3.1.1.31). Catalysed by 6-phosphogluconolactonase: Cyan7425_2709.
3. 6-Phospho-D-gluconate <=> D-Ribulose 5-phosphate. 6-Phospho-D-gluconate + NADP+ <=> D-Ribulose 5-phosphate + CO2 + NADPH + H+ (R01528, EC 1.1.1.44). Catalysed by 6-phosphogluconate dehydrogenase: Cyan7425_1582. Alternatively: 6-Phospho-D-gluconate + NAD+ <=> D-Ribulose 5-phosphate + CO2 + NADH + H+ (R10221, EC 1.1.1.343). Catalysed by 6-phosphogluconate dehydrogenase: Cyan7425_1582.
4. D-Ribulose 5-phosphate <=> D-Xylulose 5-phosphate. Reaction R01529 (Cyan7425_1996), as in step 13 of module M00165.
5. From the product of step 3: D-Ribulose 5-phosphate <=> D-Ribose 5-phosphate. Reaction R01056 (Cyan7425_4885), as in step 12 of module M00165.
6. D-Ribose 5-phosphate + D-Xylulose 5-phosphate <=> Sedoheptulose 7-phosphate + D-Glyceraldehyde 3-phosphate. Reaction R01641 (Cyan7425_4511), as in step 11 of module M00165.
7. Sedoheptulose 7-phosphate + D-Glyceraldehyde 3-phosphate <=> D-Erythrose 4-phosphate + D-Fructose 6-phosphate. Reaction R08575 (Cyan7425_2813, Cyan7425_3428), as in step 9 of module M00165.
8. D-Erythrose 4-phosphate + D-Xylulose 5-phosphate <=> D-Fructose 6-phosphate + D-Glyceraldehyde 3-phosphate. Reaction R01067 (Cyan7425_4511), as in step 7 of module M00165.
9. D-Fructose 6-phosphate <=> alpha-D-Glucose 6-phosphate. alpha-D-Glucose 6-phosphate <=> D-Fructose 6-phosphate (R13199, EC 5.3.1.9). Catalysed by glucose-6-phosphate isomerase: Cyan7425_0747.
10. alpha-D-Glucose 6-phosphate <=> beta-D-Glucose 6-phosphate (R02739, EC 5.3.1.9). Catalysed by glucose-6-phosphate isomerase: Cyan7425_0747.

## Assimilatory sulfate reduction, sulfate => H2S (module M00176, complete in this genome)
1. Sulfate <=> Adenylyl sulfate. ATP + Sulfate <=> Diphosphate + Adenylyl sulfate (R00529, EC 2.7.7.4). Catalysed by sulfate adenylyltransferase: Cyan7425_0254.
2. Adenylyl sulfate <=> 3'-Phosphoadenylyl sulfate. ATP + Adenylyl sulfate <=> ADP + 3'-Phosphoadenylyl sulfate (R00509, EC 2.7.1.25). Catalysed by adenylylsulfate kinase: Cyan7425_3345.
3. 3'-Phosphoadenylyl sulfate <=> Sulfite. Thioredoxin + 3'-Phosphoadenylyl sulfate <=> Thioredoxin disulfide + Sulfite + Adenosine 3',5'-bisphosphate (R02021, EC 1.8.4.8). Catalysed by phosphoadenosine phosphosulfate reductase: Cyan7425_2865, Cyan7425_3330.
4. Sulfite <=> Hydrogen sulfide. Hydrogen sulfide + 6 Oxidized ferredoxin + 3 H2O <=> Sulfite + 6 Reduced ferredoxin + 6 H+ (R00859, EC 1.8.7.1). Catalysed by sulfite reductase (ferredoxin): Cyan7425_3868.

## Assimilatory nitrate reduction, nitrate => ammonia (module M00531, complete in this genome)
1. Nitrate <=> Nitrite. Nitrite + H2O + 2 Oxidized ferredoxin <=> Nitrate + 2 Reduced ferredoxin (R00791, EC 1.7.7.2). Catalysed by ferredoxin-nitrate reductase: Cyan7425_4566.
2. Nitrite <=> Ammonia. Ammonia + 2 H2O + 6 Oxidized ferredoxin <=> Nitrite + 6 Reduced ferredoxin + 6 H+ (R00790, EC 1.7.7.1). Catalysed by ferredoxin-nitrite reductase: Cyan7425_4573.

## Phosphate acetyltransferase-acetate kinase pathway, acetyl-CoA => acetate (module M00579, complete in this genome)
1. Acetyl-CoA <=> Acetyl phosphate. Acetyl-CoA + Orthophosphate <=> CoA + Acetyl phosphate (R00230, EC 2.3.1.8). Catalysed by phosphate acetyltransferase: Cyan7425_4480.
2. Acetyl phosphate <=> Acetate. ATP + Acetate <=> ADP + Acetyl phosphate (R00315, EC 2.7.2.1). Catalysed by acetate kinase: Cyan7425_2207.

## Reductive citrate cycle (Arnon-Buchanan cycle) (module M00173, partly present)
1. Acetyl-CoA <=> Pyruvate. 2 Reduced ferredoxin + Acetyl-CoA + CO2 + 2 H+ <=> 2 Oxidized ferredoxin + Pyruvate + CoA (R01196, EC 1.2.7.1). Catalysed by pyruvate-ferredoxin/flavodoxin oxidoreductase: Cyan7425_4369. Alternatively: Pyruvate + CoA + Oxidized flavodoxin <=> Acetyl-CoA + CO2 + Reduced flavodoxin (R10866, EC 1.2.8.1). Catalysed by pyruvate-ferredoxin/flavodoxin oxidoreductase: Cyan7425_4369.
2. Pyruvate <=> Phosphoenolpyruvate. ATP + Pyruvate + H2O <=> AMP + Phosphoenolpyruvate + Orthophosphate (R00199, EC 2.7.9.2). Catalysed by pyruvate, water dikinase: Cyan7425_2010, Cyan7425_2277, Cyan7425_4726.
3. Phosphoenolpyruvate <=> Oxaloacetate. Orthophosphate + Oxaloacetate <=> H2O + Phosphoenolpyruvate + CO2 (R00345, EC 4.1.1.31). Catalysed by phosphoenolpyruvate carboxylase: Cyan7425_2220.
4. Oxaloacetate <=> (S)-Malate. Reaction R00342. No gene is listed for this step.
5. (S)-Malate <=> Fumarate. (S)-Malate <=> Fumarate + H2O (R01082, EC 4.2.1.2). Catalysed by fumarate hydratase, class II: Cyan7425_2731.
6. Fumarate <=> Succinate. Quinone + Succinate <=> Hydroquinone + Fumarate (R02164, EC 1.3.5.1). Catalysed by succinate dehydrogenase flavoprotein subunit: Cyan7425_1569; succinate dehydrogenase iron-sulfur subunit: Cyan7425_1283; succinate dehydrogenase cytochrome b subunit: Cyan7425_2526.
7. Succinate <=> Succinyl-CoA. Reaction R00405. No gene is listed for this step.
8. Succinyl-CoA <=> 2-Oxoglutarate. Reaction R01197. No gene is listed for this step.
9. 2-Oxoglutarate <=> Isocitrate. Isocitrate + NADP+ <=> 2-Oxoglutarate + CO2 + NADPH + H+ (R00267, EC 1.1.1.42). Catalysed by isocitrate dehydrogenase: Cyan7425_2071.
10. Isocitrate <=> cis-Aconitate. Isocitrate <=> cis-Aconitate + H2O (R01900, EC 4.2.1.3). Catalysed by aconitate hydratase 2 / 2-methylisocitrate dehydratase: Cyan7425_3206.
11. cis-Aconitate <=> Citrate. Citrate <=> cis-Aconitate + H2O (R01325, EC 4.2.1.3). Catalysed by aconitate hydratase 2 / 2-methylisocitrate dehydratase: Cyan7425_3206.
12. Citrate <=> (3S)-Citryl-CoA. Reaction R01322. No gene is listed for this step.
13. (3S)-Citryl-CoA <=> Oxaloacetate + Acetyl-CoA. Reaction R00354. No gene is listed for this step.

## Further reactions
* Acetyl-CoA <=> Malonyl-CoA. ATP + Acetyl-CoA + HCO3- <=> ADP + Orthophosphate + Malonyl-CoA (R00742, EC 6.4.1.2). Catalysed by acetyl-CoA carboxylase, biotin carboxylase subunit: Cyan7425_1480; acetyl-CoA carboxylase carboxyl transferase subunit alpha: Cyan7425_0400; acetyl-CoA carboxylase carboxyl transferase subunit beta: Cyan7425_3866; acetyl-CoA carboxylase biotin carboxyl carrier protein: Cyan7425_0680.
* (S)-3-Hydroxybutanoyl-CoA <=> Acetoacetyl-CoA. (S)-3-Hydroxybutanoyl-CoA + NAD+ <=> Acetoacetyl-CoA + NADH + H+ (R01975, EC 1.1.1.35). Catalysed by 3-hydroxyacyl-CoA dehydrogenase: Cyan7425_3065.
* Acetoacetyl-CoA <=> Acetyl-CoA. 2 Acetyl-CoA <=> CoA + Acetoacetyl-CoA (R00238, EC 2.3.1.16, 2.3.1.9). Catalysed by acetyl-CoA C-acetyltransferase: Cyan7425_4054; acetyl-CoA acyltransferase: Cyan7425_3064.
* Acetaldehyde <=> Acetyl-CoA. Acetaldehyde + CoA + NAD+ <=> Acetyl-CoA + NADH + H+ (R00228, EC 1.2.1.10). Catalysed by acetaldehyde dehydrogenase / alcohol dehydrogenase: Cyan7425_4050.
* Acetoacetyl-CoA <=> (R)-3-Hydroxybutanoyl-CoA. (R)-3-Hydroxybutanoyl-CoA + NADP+ <=> Acetoacetyl-CoA + NADPH + H+ (R01977, EC 1.1.1.36). Catalysed by acetoacetyl-CoA reductase: Cyan7425_4055.
* Oxaloacetate + Acetyl-CoA <=> Citrate. Citrate + CoA <=> Acetyl-CoA + H2O + Oxaloacetate (R00351, EC 2.3.3.5). Catalysed by 2-methylcitrate synthase: Cyan7425_1665.
* Isocitrate <=> Oxalosuccinate. Isocitrate + NADP+ <=> Oxalosuccinate + NADPH + H+ (R01899, EC 1.1.1.42). Catalysed by isocitrate dehydrogenase: Cyan7425_2071.
* Oxalosuccinate <=> 2-Oxoglutarate. Oxalosuccinate <=> 2-Oxoglutarate + CO2 (R00268, EC 1.1.1.42). Catalysed by isocitrate dehydrogenase: Cyan7425_2071.
* 2-Oxoglutarate <=> L-Glutamate. L-Glutamate + NADP+ + H2O <=> 2-Oxoglutarate + Ammonia + NADPH + H+ (R00248, EC 1.4.1.4). Catalysed by glutamate dehydrogenase (NADP+): Cyan7425_4908.
* 5-Oxopentanoate <=> Glutarate. 5-Oxopentanoate + NAD+ + H2O <=> Glutarate + NADH + H+ (R02401, EC 1.2.1.20). Catalysed by succinate-semialdehyde dehydrogenase / glutarate-semialdehyde dehydrogenase: Cyan7425_2711.
* (S)-2-Hydroxyglutarate <=> 2-Oxoglutarate. (S)-2-Hydroxyglutarate + Quinone <=> 2-Oxoglutarate + Hydroquinone (R12217, EC 1.1.5.13). Catalysed by (S)-2-hydroxyglutarate dehydrogenase: Cyan7425_5186.
* Glycine <=> L-Serine. 5,10-Methylenetetrahydrofolate + Glycine + H2O <=> Tetrahydrofolate + L-Serine (R00945, EC 2.1.2.1). Catalysed by glycine hydroxymethyltransferase: Cyan7425_1678.
* 2-Phospho-D-glycerate <=> Phosphoenolpyruvate. 2-Phospho-D-glycerate <=> Phosphoenolpyruvate + H2O (R00658, EC 4.2.1.11). Catalysed by enolase 1/2/3: Cyan7425_3486.
* 3-Oxoadipyl-CoA <=> Succinyl-CoA. Succinyl-CoA + Acetyl-CoA <=> CoA + 3-Oxoadipyl-CoA (R00829, EC 2.3.1.16). Catalysed by acetyl-CoA acyltransferase: Cyan7425_3064.
* Acetate <=> Acetyl-CoA. ATP + Acetate + CoA <=> AMP + Diphosphate + Acetyl-CoA (R00235, EC 6.2.1.1). Catalysed by acetyl-CoA synthetase: Cyan7425_3887.
* 10-Formyltetrahydrofolate <=> 5,10-Methenyltetrahydrofolate. 5,10-Methenyltetrahydrofolate + H2O <=> 10-Formyltetrahydrofolate + H+ (R01655, EC 3.5.4.9). Catalysed by methylenetetrahydrofolate dehydrogenase (NADP+) / methenyltetrahydrofolate cyclohydrolase: Cyan7425_0973.
* 5,10-Methenyltetrahydrofolate <=> 5,10-Methylenetetrahydrofolate. 5,10-Methylenetetrahydrofolate + NADP+ <=> 5,10-Methenyltetrahydrofolate + NADPH (R01220, EC 1.5.1.5). Catalysed by methylenetetrahydrofolate dehydrogenase (NADP+) / methenyltetrahydrofolate cyclohydrolase: Cyan7425_0973.
* 5,10-Methylenetetrahydrofolate <=> 5-Methyltetrahydrofolate. 5-Methyltetrahydrofolate + NAD+ <=> 5,10-Methylenetetrahydrofolate + NADH + H+ (R07168, EC 1.5.1.54). Catalysed by methylenetetrahydrofolate reductase (NADH): Cyan7425_1687.
* 5-Amino-6-(1-D-ribitylamino)uracil <=> 5-Amino-5-(4-hydroxybenzyl)-6-(D-ribitylimino)-5,6-dihydrouracil. 5-Amino-6-(1-D-ribitylamino)uracil + L-Tyrosine + S-Adenosyl-L-methionine <=> 5-Amino-5-(4-hydroxybenzyl)-6-(D-ribitylimino)-5,6-dihydrouracil + Iminoglycine + L-Methionine + 5'-Deoxyadenosine (R12161, EC 2.5.1.147). Catalysed by 5-amino-6-(D-ribitylamino)uracil---L-tyrosine 4-hydroxyphenyl transferase: Cyan7425_3281.
* 5-Amino-5-(4-hydroxybenzyl)-6-(D-ribitylimino)-5,6-dihydrouracil <=> 7,8-Didemethyl-8-hydroxy-5-deazariboflavin. 5-Amino-5-(4-hydroxybenzyl)-6-(D-ribitylimino)-5,6-dihydrouracil + S-Adenosyl-L-methionine <=> 7,8-Didemethyl-8-hydroxy-5-deazariboflavin + Ammonia + L-Methionine + 5'-Deoxyadenosine (R12162, EC 4.3.1.32). Catalysed by 7,8-didemethyl-8-hydroxy-5-deazariboflavin synthase: Cyan7425_0829.
* (2R)-O-Phospho-3-sulfolactate <=> (2R)-3-Sulfolactate. (2R)-O-Phospho-3-sulfolactate + H2O <=> (2R)-3-Sulfolactate + Orthophosphate (R05789, EC 3.1.3.71). Catalysed by 2-phosphosulfolactate phosphatase: Cyan7425_0819.
* 4-Phospho-L-aspartate <=> L-Aspartate 4-semialdehyde. L-Aspartate 4-semialdehyde + Orthophosphate + NADP+ <=> 4-Phospho-L-aspartate + NADPH + H+ (R02291, EC 1.2.1.11). Catalysed by aspartate-semialdehyde dehydrogenase: Cyan7425_4362.
* 2-Dehydro-3-deoxy-6-phospho-D-gluconate <=> Pyruvate + D-Glyceraldehyde 3-phosphate. 2-Dehydro-3-deoxy-6-phospho-D-gluconate <=> D-Glyceraldehyde 3-phosphate + Pyruvate (R05605, EC 4.1.2.14). Catalysed by 2-dehydro-3-deoxyphosphogluconate aldolase / (4S)-4-hydroxy-2-oxoglutarate aldolase: Cyan7425_4279.
* D-Fructose 6-phosphate <=> D-Fructose 1,6-bisphosphate. ATP + D-Fructose 6-phosphate <=> ADP + D-Fructose 1,6-bisphosphate (R00756, EC 2.7.1.11). Catalysed by ATP-dependent phosphofructokinase / diphosphate-dependent phosphofructokinase: Cyan7425_2651, Cyan7425_4626.
* (Z)-But-2-ene-1,2,3-tricarboxylate <=> (2S,3R)-3-Hydroxybutane-1,2,3-tricarboxylate. (2S,3R)-3-Hydroxybutane-1,2,3-tricarboxylate <=> (Z)-But-2-ene-1,2,3-tricarboxylate + H2O (R04425, EC 4.2.1.99). Catalysed by aconitate hydratase 2 / 2-methylisocitrate dehydratase: Cyan7425_3206.
* (S)-Malate <=> Oxaloacetate. (S)-Malate + Quinone <=> Oxaloacetate + Hydroquinone (R00361, EC 1.1.5.4). Catalysed by malate dehydrogenase (quinone): Cyan7425_3629.
* Acetylene <=> Ethylene. Acetylene + Reduced ferredoxin + 2 H+ + ATP + H2O <=> Ethylene + Oxidized ferredoxin + ADP + Orthophosphate (R05496, EC 1.18.6.1). Catalysed by nitrogenase molybdenum-iron protein alpha chain: Cyan7425_2365; nitrogenase iron protein NifH: Cyan7425_2364; nitrogenase molybdenum-iron protein beta chain: Cyan7425_2366.
* Glycolate <=> Glyoxylate. Glycolate + Oxygen <=> Glyoxylate + Hydrogen peroxide (R00475, EC 1.1.3.15). Catalysed by glycolate dehydrogenase FAD-linked subunit: Cyan7425_0558; glycolate dehydrogenase FAD-binding subunit: Cyan7425_3390; glycolate dehydrogenase iron-sulfur subunit: Cyan7425_3389.
* Glycolate <=> Glyoxylate. Glycolate + Acceptor <=> Glyoxylate + Reduced acceptor (R00476, EC 1.1.99.14). Catalysed by glycolate dehydrogenase FAD-linked subunit: Cyan7425_0558; glycolate dehydrogenase FAD-binding subunit: Cyan7425_3390; glycolate dehydrogenase iron-sulfur subunit: Cyan7425_3389.
* Pyruvate <=> Phosphoenolpyruvate. ATP + Pyruvate <=> ADP + Phosphoenolpyruvate (R00200, EC 2.7.1.40). Catalysed by pyruvate kinase: Cyan7425_1376, Cyan7425_1850, Cyan7425_3905.
* Pyruvate <=> Acetyl-CoA. Pyruvate + CoA + NAD+ <=> Acetyl-CoA + CO2 + NADH + H+ (R00209, EC 1.2.1.104). Catalysed by pyruvate dehydrogenase E1 component subunit alpha: Cyan7425_0984; pyruvate dehydrogenase E1 component subunit beta: Cyan7425_5126; dihydrolipoyl dehydrogenase: Cyan7425_5041; pyruvate dehydrogenase E2 component (dihydrolipoyllysine-residue acetyltransferase): Cyan7425_4977.
* Succinate semialdehyde <=> Succinate. Succinate semialdehyde + NAD+ + H2O <=> Succinate + NADH + H+ (R00713, EC 1.2.1.16). Catalysed by succinate-semialdehyde dehydrogenase / glutarate-semialdehyde dehydrogenase: Cyan7425_2711.
* Succinate semialdehyde <=> Succinate. Succinate semialdehyde + NADP+ + H2O <=> Succinate + NADPH + H+ (R00714, EC 1.2.1.16, 1.2.1.79). Catalysed by succinate-semialdehyde dehydrogenase / glutarate-semialdehyde dehydrogenase: Cyan7425_2711.
* L-Glutamate <=> L-Glutamine. 2 L-Glutamate + 2 Oxidized ferredoxin <=> L-Glutamine + 2-Oxoglutarate + 2 Reduced ferredoxin + 2 H+ (R00021, EC 1.4.7.1). Catalysed by glutamate synthase (ferredoxin): Cyan7425_0526.
* 2-Oxoglutarate <=> Succinyl-CoA. 2-Oxoglutarate + CoA + NAD+ <=> Succinyl-CoA + CO2 + NADH + H+ (R08549, EC 1.2.1.105). Catalysed by dihydrolipoyl dehydrogenase: Cyan7425_5041.
* L-Glutamate <=> L-Glutamyl-tRNA(Glu). tRNA(Glu) + L-Glutamate + ATP <=> L-Glutamyl-tRNA(Glu) + Diphosphate + AMP (R05578, EC 6.1.1.17). Catalysed by glutamyl-tRNA synthetase: Cyan7425_3196.
* L-Glutamyl-tRNA(Glu) <=> (S)-4-Amino-5-oxopentanoate. L-Glutamyl-tRNA(Glu) + NADPH + H+ <=> (S)-4-Amino-5-oxopentanoate + tRNA(Glu) + NADP+ (R04109, EC 1.2.1.70). Catalysed by glutamyl-tRNA reductase: Cyan7425_3501.
* (S)-4-Amino-5-oxopentanoate <=> 5-Aminolevulinate. 5-Aminolevulinate <=> (S)-4-Amino-5-oxopentanoate (R02272, EC 5.4.3.8). Catalysed by glutamate-1-semialdehyde 2,1-aminomutase: Cyan7425_4345.
* 5-Aminolevulinate <=> Porphobilinogen. 2 5-Aminolevulinate <=> Porphobilinogen + 2 H2O (R00036, EC 4.2.1.24). Catalysed by porphobilinogen synthase: Cyan7425_1073.
